A KEGG organism pathway
Organism: Metallosphaera sedula MJ1HA (Prokaryotes > Archaea > Thermoproteota > Metallosphaera)
The steps and any description are KEGG's general ones. This genome's genes are matched to them by orthology.

Reactions:
  UDP-glucose <=> UDP-glucuronate. UDP-glucose + H2O + 2 NAD+ <=> UDP-glucuronate + 2 NADH + 2 H+ (R00286, EC 1.1.1.22). Catalysed by UDPglucose 6-dehydrogenase: MJ1HA_2067.
  Xylitol <=> D-Xylulose. Xylitol + NAD+ <=> D-Xylulose + NADH + H+ (R01896, EC 1.1.1.14). Catalysed by L-iditol 2-dehydrogenase: MJ1HA_0280.
  D-Glucose 1-phosphate => UDP-glucose. UTP + D-Glucose 1-phosphate <=> Diphosphate + UDP-glucose (R00289, EC 2.7.7.9). Catalysed by UTP--glucose-1-phosphate uridylyltransferase: MJ1HA_2068.

Name of this pathway: Pentose and glucuronate interconversions - Metallosphaera sedula MJ1HA
KEGG pathway memj00040
Class: Metabolism > Carbohydrate metabolism
